Glycolysis (PW537885)

Organism: Bacteroides coprocola
Category: Metabolic
Propagated by homology from PW294691

Summary
Glycolysis is a metabolic pathway consisting of ten reactions that convert glucose to pyruvate, releasing energy to form ATP and NADH. It occurs in two phases: the chemical priming phase and the energy-yielding phase. In the priming phase, D-glucose, which can be imported or derived from galactose metabolism, is phosphorylated to glucose-6-phosphate by a hexokinase-like enzyme, using ATP. This is then converted to fructose-6-phosphate, which is further phosphorylated to fructose-1,6-bisphosphate by 6-phosphofructokinase, also using ATP. Aldolase then splits fructose-1,6-bisphosphate into dihydroxyacetone phosphate and glyceraldehyde-3-phosphate, which can interconvert via triosephosphate isomerase. In the energy-yielding phase, glyceraldehyde-3-phosphate is converted to 1,3-bisphosphoglycerate by glyceraldehyde-3-phosphate dehydrogenase, producing NADH in the process. ATP is generated when 1,3-bisphosphoglycerate is converted to 3-phosphoglycerate. Further steps involve the conversion of 3-phosphoglycerate to 2-phosphoglycerate by phosphoglycerate mutase, followed by conversion to phosphoenolpyruvate by enolase. Finally, pyruvate kinase converts phosphoenolpyruvate to pyruvate, producing ATP in the process. Pyruvate then participates in further metabolic pathways, including pyruvate metabolism, tyrosine metabolism, and the synthesis of pantothenate and CoA.